Pentose phosphate pathway in an organism or community that the file does not name
Subsystem of 1496.3125.PATRIC.KEGGprot.bhi (csbl/cdifficile_diet_interactions), a genome-scale metabolic model of an organism or community that the file does not name. It holds 16 reactions and 31 genes.
The model file names no subsystems; reactions are grouped by the subsystem or pathway that their identifiers have in BiGG, VMH, KEGG or MetaCyc, so a group may be only a fragment of its pathway.
The model names genes by KEGG entries, such as salx:SALLE_v1c03860. These are probably homologs, not this organism's own genes.

- Ribose 1-phosphate <-> alpha-D-Ribose 5-phosphate in the cytosol. Phosphoglucomutase (EC 5.4.2.2, 5.4.2.7), encoded by salx:SALLE_v1c03860 or cdc:CD196_1083 or cdc:CD196_2621 or cdc:CD196_1499.
- D-Xylulose5-phosphate + alpha-D-Ribose 5-phosphate <-> Sedoheptulose7-phosphate + Glyceraldehyde3-phosphate in the cytosol. Transketolase (EC 2.2.1.1), encoded by cdf:CD630_34590 or cdf:CD630_34600 or cdf:CD630_23220 or cdf:CD630_23210 or apv:Apar_0129 or rfa:A3L23_04943.
- D-Xylulose5-phosphate + D-Erythrose4-phosphate <-> 6-O-phosphonato-beta-D-fructofuranose + Glyceraldehyde3-phosphate in the cytosol. D-Fructose 6-phosphate:D-glyceraldehyde-3-phosphate glycolaldehyde transferase (EC 2.2.1.1), encoded by cdf:CD630_34590 or cdf:CD630_34600 or cdf:CD630_23220 or cdf:CD630_23210 or apv:Apar_0129 or rfa:A3L23_04943.
- Glyceraldehyde3-phosphate + Sedoheptulose7-phosphate <-> D-fructose-6-phosphate + D-Erythrose4-phosphate in the cytosol. Transaldolase (EC 2.2.1.2), encoded by cdc:CD196_2172 or jeh:EJN90_09355 or pbq:C3V37_00130.
- deoxyribose-5-phosphate <-> Acetaldehyde + Glyceraldehyde3-phosphate in the cytosol. 2-Deoxy-D-Ribose-5-Phosphate Acetaldehyde-Lyase (D-Glyceraldehyde-3-Phosphate-Forming) (EC 4.1.2.4), encoded by cdf:CD630_15020.
- 2-Keto-3-deoxy-6-phosphogluconate <-> Pyruvate + Glyceraldehyde3-phosphate in the cytosol. 2-Dehydro-3-Deoxy-D-Gluconate-6-Phosphate D-Glyceraldehyde-3-Phosphate-Lyase (EC 4.1.2.-, 4.1.2.14), encoded by cdc:CD196_3441 or str:Sterm_0677.
- D-arabino-6-Phospho-hex-3-ulose <-> 6-O-phosphonato-beta-D-fructofuranose in the cytosol. D-Arabino-Hex-3-Ulose-6-Phosphate Isomerase (EC 5.3.1.27), encoded by metz:METMT2_0695.
- D-Ribose + ATP <-> ribose-5-phosphate + ADP + H+ in the cytosol. Ribokinase (EC 2.7.1.15), encoded by pvl:AOB99_08105 or cdc:CD196_0315 or mbj:KQ51_01759.
- ATP + ribose-5-phosphate <-> AMP + H+ + PRPP in the cytosol. 5-phosphoribose pyrophosphorylase (EC 2.7.6.1), encoded by cdf:CD630_35140.
- ribose-5-phosphate <-> D-Ribulose5-phosphate in the cytosol. 5-phosphoribose isomerase (EC 5.3.1.6), encoded by cdf:CD630_34800 or cdf:CD630_23200 or hor:Hore_17930.
- D-Ribulose5-phosphate <-> D-Xylulose5-phosphate in the cytosol. Erythrose-4-Phosphate Epimerase (EC 5.1.3.1), encoded by ciu:G4D55_19145 or cdf:CD630_25750 or cdf:CD630_23190.
- 6-Phospho-D-gluconate + NADP <-> NADPH + CO2 + D-Ribulose5-phosphate in the cytosol. Phosphogluconate Dehydrogenase (Decarboxylating) (EC 1.1.1.351, 1.1.1.44), encoded by mkr:MKOR_00050.
- 2-keto-3-deoxygluconate + ATP <-> 2-Dehydro-3-deoxy-D-galactonate 6-phosphate + ADP + H+ in the cytosol. ATP:2-dehydro-3-deoxy-D-gluconate 6-phosphotransferase (EC 2.7.1.45), encoded by cdc:CD196_3453.
- deoxyribose-1-phosphate <-> deoxyribose-5-phosphate in the cytosol. 2-Deoxy-D-ribose 1-phosphate 1,5-phosphomutase (EC 5.4.2.7), encoded by cdc:CD196_1083.
- deoxyribose-5-phosphate + ADP + H+ <-> Thyminose + ATP in the cytosol. Deoxyribokinase (EC 2.7.1.15), encoded by pvl:AOB99_08105 or cdc:CD196_0315 or mbj:KQ51_01759.
- ATP + Glycerate <-> 2-Phospho-D-glycerate + ADP + H+ in the cytosol. ATP:(R)-glycerate 2-phosphotransferase (EC 2.7.1.-, 2.7.1.165, 2.7.1.31), encoded by caer:CSV91_07250 or cdc:CD196_2876.